One subsystem of Methylococcus capsulatus str. Bath (ModelSEED/ProjectNotebooks), a genome-scale metabolic model of Methylococcus capsulatus str. Bath: 44 reactions and 33 genes.
The model file names no subsystems; reactions are grouped by the subsystem or pathway that their identifiers have in BiGG, VMH, KEGG or MetaCyc, so a group may be only a fragment of its pathway.

1. rxn07587, EC 2.1.1.195
   S-Adenosyl-L-methionine + Cobalt-precorrin 5B ⇌ H+ + S-Adenosyl-homocysteine + Cobalt-precorrin 6  (cytosol)
   Genes: peg_2238

2. rxn07589, EC 2.1.1.196
   S-Adenosyl-L-methionine + Cobalt-precorrin 7 ⇌ Cobalt-precorrin 8 + S-Adenosyl-homocysteine + CO2  (cytosol)
   Genes: peg_2237

3. rxn07588, EC 2.1.1.-, 2.1.1.132
   S-Adenosyl-L-methionine + Cobalt-precorrin 6B ⇌ H+ + Cobalt-precorrin 7 + S-Adenosyl-homocysteine  (cytosol)
   Genes: peg_2237

4. precorrin-3B C17-methyltransferase, EC 2.1.1.131
   S-Adenosyl-L-methionine + Cobalt-precorrin 3 ⇌ H+ + S-Adenosyl-homocysteine + Cobalt-precorrin 4  (cytosol)
   Genes: peg_2235

5. cobalt-precorrin-4 methyltransferase, EC 2.1.1.133
   S-Adenosyl-L-methionine + Cobalt-precorrin 4 ⇌ S-Adenosyl-homocysteine + Cobalt-precorrin 5  (cytosol)
   Genes: peg_2241

6. S-Adenosyl-L-methionine:precorrin-4 C20-methyltransferase, EC 2.1.1.130
   S-Adenosyl-L-methionine + H+ + Precorrin 2 ⇌ S-Adenosyl-homocysteine + Precorrin 3A  (cytosol)
   Genes: peg_2236

7. S-Adenosyl-L-methionine:1-precorrin-6Y C5,15-methyltransferase, EC 2.1.1.132
   2 S-Adenosyl-L-methionine + Precorrin 6B ⇌ Precorrin 8 + 2 H+ + 2 S-Adenosyl-homocysteine + CO2  (cytosol)
   Genes: peg_2237

8. S-adenosyl-L-methionine:precorrin-4 C11 methyltransferase, EC 2.1.1.133
   Precorrin 4 + S-Adenosyl-L-methionine ⇌ H+ + S-Adenosyl-homocysteine + Precorrin 5  (cytosol)
   Genes: peg_2241

9. S-Adenosyl-L-methionine:precorrin-3B C17-methyltransferase, EC 2.1.1.131
   S-Adenosyl-L-methionine + Precorrin 3B ⇌ Precorrin 4 + 2 H+ + S-Adenosyl-homocysteine  (cytosol)
   Genes: peg_2235

10. S-Adenosyl-L-methionine:uroporphyrin-III C-methyltransferase, EC 2.1.1.107
   UroporphyrinogenIII + 2 S-Adenosyl-L-methionine ⇌ 2 H+ + 2 S-Adenosyl-homocysteine + Precorrin 2  (cytosol)
   Genes: peg_54

11. S-Adenosyl-L-methionine:uroporphyrin-III C-methyltransferase, EC 1.3.1.76
   NAD + Precorrin 2 ⇌ NADH + H+ + Sirohydrochlorin  (cytosol)
   Genes: peg_54

12. sirohydrochlorin cobalt-lyase, EC 4.99.1.3
   2 H+ + Co2+ + Sirohydrochlorin ⇌ Cobalt-precorrin 2  (cytosol)
   Genes: peg_2240

13. S-Adenosyl-L-methionine:uroporphyrin-III C-methyltransferase, EC 4.99.1.4
   Siroheme + 2 H+ ⇌ Fe2+ + Sirohydrochlorin  (cytosol)
   Genes: peg_54

14. Protoporphyrin ferro-lyase, EC 4.99.1.1
   Fe2+ + Protoporphyrin ⇌ Heme + 2 H+  (cytosol)
   Genes: peg_1292

15. Heme O synthase, EC 2.5.1.-
   Heme + H2O + Farnesyldiphosphate ⇌ hemeO + PPi  (cytosol)
   Genes: peg_183

16. Precorrin 8X 11,12-methylmutase, EC 5.4.1.2, 5.4.99.61
   Precorrin 8 + H+ ⇌ Hydrogenobyrinate  (cytosol)
   Genes: peg_2239

17. precorrin-8X methylmutase, EC 5.4.1.2, 5.4.99.60
   Cobalt-precorrin 8 ⇌ Cobyrinate  (cytosol)
   Genes: peg_2239

18. rxn06979, EC 6.3.5.11
   Cobyrinate + 2 ATP + 2 L-Glutamine + 2 H2O ⇌ 2 ADP + 2 L-Glutamate + Cob(II)yrinate diamide + 2 H+ + 2 Phosphate  (cytosol)
   Genes: peg_2232

19. L-Glutamate:tRNA(Glu) ligase (AMP-forming), EC 6.1.1.17, 6.1.1.24
   ATP + L-Glutamate + H+ + tRNA-Glu → L-Glutamyl-tRNA-Glu + AMP + PPi  (cytosol)
   Genes: peg_399

20. L-glutamate-semialdehyde: NADP+, EC 1.2.1.70
   NADPH + L-Glutamyl-tRNA-Glu + H+ ⇌ NADP + L-Glutamate1-semialdehyde + tRNA-Glu  (cytosol)
   Genes: peg_96

21. (S)-4-Amino-5-oxopentanoate 4,5-aminomutase, EC 5.4.3.8
   5-Aminolevulinate ⇌ L-Glutamate1-semialdehyde  (cytosol)
   Genes: peg_175

22. adenosylcobyric acid synthase (glutamine-hydrolysing), EC 6.3.5.10
   Adenosyl cobyrinate diamide + 4 ATP + 4 L-Glutamine + 4 H2O ⇌ 4 ADP + 4 L-Glutamate + Adenosylcobyric acid + 4 H+ + 4 Phosphate  (cytosol)
   Genes: peg_2245

23. adenosylcobyric acid:(R)-1-aminopropan-2-ol ligase (ADP-forming), EC 6.3.1.10
   1-Aminopropan-2-ol + ATP + Adenosylcobyric acid ⇌ ADP + H+ + Adenosyl cobinamide + Phosphate  (cytosol)
   Genes: peg_2229

24. ATP:cobinamide Cobeta-adenosyltransferase, EC 2.5.1.17
   Cobinamide + ATP ⇌ Triphosphate + Adenosyl cobinamide  (cytosol)
   Genes: peg_1563 or peg_2233

25. ATP:cob(I)yrinic acid-a,c-diamide Cobeta-adenosyltransferase, EC 2.5.1.17
   Cob(I)yrinate diamide + ATP ⇌ Adenosyl cobyrinate diamide + Triphosphate  (cytosol)
   Genes: peg_1563 or peg_2233

26. cob(I)alamin adenosyltransferase, EC 2.5.1.17
   ATP + Cbl ⇌ Triphosphate + Calomide  (cytosol)
   Genes: peg_1563 or peg_2233

27. Adenosylcobalamin 5'-phosphate synthase, EC 2.7.8.26
   Adenosylcobinamide-GDP + alpha-Ribazole ⇌ Calomide + GMP  (cytosol)
   Genes: peg_959

28. Adenosyl cobinamide kinase, EC 2.7.1.156
   ATP + Adenosyl cobinamide ⇌ ADP + Adenosyl cobinamide phosphate + H+  (cytosol)
   Genes: peg_956

29. adenosylcobyric acid:(R)-1-aminopropan-2-yl phosphate ligase, EC 6.3.1.10
   ATP + Adenosylcobyric acid + (R)-1-Aminopropan-2-yl phosphate ⇌ ADP + Adenosyl cobinamide phosphate + 2 H+ + Phosphate  (cytosol)
   Genes: peg_2229

30. Adenosyl cobinamide phosphate guanyltransferase, EC 2.7.7.62
   GTP + Adenosyl cobinamide phosphate + H+ ⇌ Adenosylcobinamide-GDP + PPi  (cytosol)
   Genes: peg_956

31. rxn04413, EC 2.7.1.156
   GTP + Adenosyl cobinamide ⇌ Adenosyl cobinamide phosphate + H+ + GDP  (cytosol)
   Genes: peg_956

32. cob(II)yrinic acid-a,c-diamide:FMN oxidoreductase, EC 1.16.8.1
   flavin_mononucleotide reduced_C17H22N4O9P + 2 Cob(II)yrinate diamide ⇌ 2 Cob(I)yrinate diamide + FMN + 2 H+  (cytosol)
   Genes: peg_2231

33. rxn04386, EC 2.7.1.-, 2.7.1.177
   L-Threonine → L-Threonine phosphate  (cytosol)
   Genes: peg_2244

34. L-threonine-O-3-phosphate carboxy-lyase, EC 4.1.1.81
   H+ + L-Threonine phosphate → (R)-1-Aminopropan-2-yl phosphate + CO2  (cytosol)
   Genes: peg_2230

35. 5-Aminolevulinate hydro-lyase(adding 5-aminolevulinate and, EC 4.2.1.24
   2 5-Aminolevulinate → H+ + 2 H2O + Porphobilinogen  (cytosol)
   Genes: peg_2713

36. Porphobilinogen ammonia-lyase (polymerizing), EC 2.5.1.61, 4.3.1.8
   H2O + 4 Porphobilinogen → Hydroxymethylbilane + 4 NH3  (cytosol)
   Genes: peg_2907

37. Hydroxymethylbilane hydro-lyase(cyclizing), EC 4.2.1.75
   Hydroxymethylbilane ⇌ UroporphyrinogenIII + H2O  (cytosol)
   Genes: peg_2908

38. Uroporphyrinogen-III carboxy-lyase, EC 4.1.1.37
   UroporphyrinogenIII + 4 H+ ⇌ CoproporphyrinogenIII + 4 CO2  (cytosol)
   Genes: peg_702

39. coproporphyrinogen-III:S-adenosyl-L-methionine, EC 1.3.98.3, 1.3.99.22
   CoproporphyrinogenIII + 2 S-Adenosyl-L-methionine ⇌ ProtoporphyrinogenIX + 2 5'-Deoxyadenosine + 2 CO2 + 2 L-Methionine  (cytosol)
   Genes: peg_304

40. Coproporphyrinogen:oxygen oxidoreductase(decarboxylating), EC 1.3.3.3
   CoproporphyrinogenIII + 2 H+ + O2 ⇌ ProtoporphyrinogenIX + 2 H2O + 2 CO2  (cytosol)
   Genes: peg_2711

41. Protoporphyrinogen-IX:oxygen oxidoreductase, EC 1.3.3.4
   2 ProtoporphyrinogenIX + 3 O2 ⇌ 6 H2O + 2 Protoporphyrin  (cytosol)
   Genes: GAP

42. Nicotinate-nucleotide:dimethylbenzimidazole, EC 2.4.2.21
   Dimethylbenzimidazole + Nicotinate ribonucleotide ⇌ Niacin + alpha-Ribazole 5'-phosphate + H+  (cytosol)
   Genes: peg_957

43. alpha-ribazole 5-phosphate phosphatase, EC 3.1.3.73
   alpha-Ribazole 5'-phosphate + H2O → H+ + Phosphate + alpha-Ribazole  (cytosol)
   Genes: peg_485 or peg_958

44. Uroporphyrinogen I carboxy-lyase, EC 4.1.1.37
   4 H+ + UroporphyrinogenI ⇌ CoproporphyrinogenI + 4 CO2  (cytosol)
   Genes: peg_702

Genes: peg_2238, peg_2237, peg_2239, peg_2235, peg_2240, peg_2241, peg_175, peg_2231, peg_399, peg_54, peg_2236, peg_304, peg_2711, GAP, peg_183, peg_2232, peg_2229, peg_2244, peg_2230, peg_1563, peg_2233, peg_96, peg_2245, peg_959, peg_956, peg_2713, peg_957, peg_1292, peg_702, peg_485, peg_958, peg_2907, peg_2908

Subsystem: Porphyrin and chlorophyll metabolism